One subsystem of S6_minglc_871_04-11-2021 (andreas-wagner-uzh/community-assembly-2022), a genome-scale metabolic model of an organism or community that the file does not name: 3 reactions.
The model file names no subsystems; reactions are grouped by the subsystem or pathway that their identifiers have in BiGG, VMH, KEGG or MetaCyc, so a group may be only a fragment of its pathway.

1. rxn07791
   Fisetinin-3,4-diol → 2 H+ + Fustin  (cytosol)

2. malonyl-CoA:caffeoyl-CoA malonyltransferase (cyclizing)
   3 Malonyl-CoA + Caffeoyl-CoA → 4 CoA + 3 CO2 + Eriodictyol chalcone  (cytosol)

3. rxn07782
   Homoeriodictyol chalcone → Homoeriodictyol  (cytosol)

Subsystem: Flavonoid biosynthesis